EMBL GEMs Corynebacterium coyleae DSM 44184: Pentose phosphate pathway
Organism: Corynebacterium coyleae DSM 44184
8 reactions and 7 genes.
The model file names no subsystems; reactions are grouped by the subsystem or pathway that their identifiers have in BiGG, VMH, KEGG or MetaCyc, so a group may be only a fragment of its pathway.

1. Glucose 6-phosphate dehydrogenase (G6PDH2r), EC 1.1.1.49
   D-Glucose 6-phosphate + NADP+ <=> 6-phospho-D-glucono-1,5-lactone + H+ + NADPH  (cytosol)
   Genes: zwf

2. 6-phosphogluconolactonase (PGL), EC 3.1.1.31
   6-phospho-D-glucono-1,5-lactone + H2O => 6-Phospho-D-gluconate + H+  (cytosol)
   Genes: pgl

3. Phosphogluconate dehydrogenase (GND), EC 1.1.1.44
   6-Phospho-D-gluconate + NADP+ => CO2 + NADPH + D-Ribulose 5-phosphate  (cytosol)
   Genes: gnd

4. Ribulose 5-phosphate 3-epimerase (RPE), EC 5.1.3.1
   D-Ribulose 5-phosphate <=> D-Xylulose 5-phosphate  (cytosol)
   Genes: rpe

5. Transketolase (TKT1), EC 2.2.1.1
   Alpha-D-Ribose 5-phosphate + D-Xylulose 5-phosphate <=> Glyceraldehyde 3-phosphate + Sedoheptulose 7-phosphate  (cytosol)
   Genes: WP_092103101.1

6. Transaldolase (TALA), EC 2.2.1.2
   Glyceraldehyde 3-phosphate + Sedoheptulose 7-phosphate <=> D-Erythrose 4-phosphate + D-Fructose 6-phosphate  (cytosol)
   Genes: tal

7. Transketolase (TKT2), EC 2.2.1.1
   D-Erythrose 4-phosphate + D-Xylulose 5-phosphate <=> D-Fructose 6-phosphate + Glyceraldehyde 3-phosphate  (cytosol)
   Genes: WP_092103101.1

8. Ribose-5-phosphate isomerase (RPI), EC 5.3.1.6
   Alpha-D-Ribose 5-phosphate <=> D-Ribulose 5-phosphate  (cytosol)
   Genes: I6L55_RS02065

Genes: zwf, gnd, pgl, rpe, I6L55_RS02065, tal, WP_092103101.1